One subsystem of iNV706 (SophiaSantos/DesignOptimizationMicrobialCommunities), a genome-scale metabolic model of an organism or community that the file does not name: 3 reactions.
The model file names no subsystems; reactions are grouped by the subsystem or pathway that their identifiers have in BiGG, VMH, KEGG or MetaCyc, so a group may be only a fragment of its pathway.

reaction | equation | compartment | EC | gene rule | PMID
Alanine racemase | L-Alanine <=> D-Alanine | cytosol | 5.1.1.1 | - | -
L-asparaginase | L-Asparagine + H2O => Ammonium + L-Aspartate | cytosol | 3.5.1.1, 3.5.1.38, 3.5.5.4 | - | -
L-alanine transaminase | L-Alanine + 2-Oxoglutarate <=> L-Glutamate + Pyruvate | cytosol | 2.6.1.2 | - | -

Subsystem: Alanine and Aspartate Metabolism